Organism: Rattus norvegicus
Category: Metabolic

Reactions
1. NADH + Dihydroxyacetone phosphate + Hydrogen Ion => NAD + Glycerol 3-phosphate; catalyst: Glycerol-3-phosphate dehydrogenase [NAD(+)], cytoplasmic (Gpd1l)
2. Isodocosanoyl-CoA + Glycerol 3-phosphate => Coenzyme A + LPA(i-22:0/0:0); catalyst: Glycerol-3-phosphate acyltransferase 2, mitochondrial (Gpat2)
3. Transport: LPA(i-22:0/0:0) [Mitochondrial Outer Membrane] => LPA(i-22:0/0:0) [Endoplasmic Reticulum Membrane]
4. LPA(i-22:0/0:0) + Isodocosanoyl-CoA => Coenzyme A + PA(i-22:0/i-22:0); catalyst: 1-acylglycerol-3-phosphate O-acyltransferase 1
5. Water + PA(i-22:0/i-22:0) => DG(i-22:0/i-22:0/0:0) + Phosphate; catalyst: Lipin 2
6. DG(i-22:0/i-22:0/0:0) + Lauroyl-CoA => Coenzyme A + TG(i-22:0/i-22:0/12:0); catalyst: Diacylglycerol O-acyltransferase (Dgat1)

Linked pathways
Glycolysis via Dihydroxyacetone phosphate

Proteins
Glycerol-3-phosphate dehydrogenase [NAD(+)] (Gpd1l, D3ZAP9); Glycerol-3-phosphate acyltransferase 2, mitochondrial (Gpat2, D3ZI76); 1-acylglycerol-3-phosphate O-acyltransferase 1; Lipin 2; Diacylglycerol O-acyltransferase 1 (Dgat1, Q9ERM3)

Metabolites
Coenzyme A; DG(i-22:0/i-22:0/0:0); Dihydroxyacetone phosphate; Glycerol 3-phosphate; Hydrogen Ion; Isodocosanoyl-CoA; LPA(i-22:0/0:0); Lauroyl-CoA; NAD; NADH; PA(i-22:0/i-22:0); Phosphate; TG(i-22:0/i-22:0/12:0); Water

Description
A triglyceride (TG, triacylglycerol, TAG, or triacylglyceride) is an ester derived from glycerol and three fatty acids. Triglycerides are the main constituents of body fat in humans and other animals, as well as vegetable fat. They are also present in the blood to enable the bidirectional transference of adipose fat and blood glucose from the liver, and are a major component of human skin oils (Wikipedia). De novo biosynthesis of triglycerides is also known as the phosphatidic acid pathway, and it is mainly associated with the liver and adipose tissue. All membrane-localized enzymes are coloured dark green in the image. First, dihydroxyacetone phosphate (or glycerone phosphate) from glycolysis is used by the cytosolic enzyme glycerol-3-phosphate dehydrogenase [NAD(+)] to synthesize sn-glycerol 3-phosphate. Second, the mitochondrial outer membrane enzyme glycerol-3-phosphate acyltransferase esterifies an acyl-group to the sn-1 position of sn-glycerol 3-phosphate to form 1-acyl-sn-glycerol 3-phosphate (lysophosphatidic acid or LPA). The next three steps are localized to the endoplasmic reticulum membrane. The enzyme 1-acyl-sn-glycerol-3-phosphate acyltransferase converts LPA into phosphatidic acid (1,2-diacyl-sn-glycerol 3-phosphate) by esterifying an acyl-group to the sn-2 position of the glycerol backbone. Next, magnesium-dependent phosphatidate phosphatase catalyzes the conversion of phosphatidic acid into diacylglycerol. Last, the enzyme diacylglycerol O-acyltransferase synthesizes triacylglycerol from diacylglycerol and a fatty acyl-CoA.

Pathway: De Novo Triacylglycerol Biosynthesis TG(i-22:0/i-22:0/12:0) (SMP0107951, PW108992)